Pathway: Biotin metabolism - Salmonella enterica subsp. enterica serovar Typhi P-stx-12
KEGG pathway sex00780
Organism: Salmonella enterica subsp. enterica serovar Typhi P-stx-12 (Prokaryotes > Bacteria > Enterobacteria > Salmonella)
Derived from the reference map by orthology, which does not show that the pathway is active here.
Only part of this genome's gene assignments is listed here.
Class: Metabolism > Metabolism of cofactors and vitamins

Biotin (vitamin H or vitamin B7) is the essential cofactor of biotin-dependent carboxylases, such as pyruvate carboxylase and acetyl-CoA carboxylase. Mammals cannot synthesize biotin, while in bacteria, fungi, and plants it is synthesized from pimelate thioester through different pathways. In E. coli and many organisms, pimelate thioester is derived from malonyl-ACP. The pathway starts with the methylation to malonyl-ACP methyl ester, followed by the fatty acid chain elongation cycle to form pimeloyl-ACP methyl ester, which is then demethylated to form pimeloyl-ACP. Pimeloyl-ACP is converted to biotin through the final four steps in the biotin bicyclic ring assembly, which are conserved among biotin-producing organisms. In B. subtilis, biotin is derived from pimeloyl-ACP formed by oxidative cleavage of long-chain acyl-ACPs. Some bacteria synthesize biotin from pimeloyl-CoA derived from pimelate. Biotin is covalently attached to biotin-dependent carboxylase by biotin protein ligase, also known as holocarboxylase synthase in mammals, to form an active holocarboxylase. After degradation of the biotinylated carboxylase into biocytin, it is further degraded by biotinidase to release free biotin, which is recycled in holocarboxylase synthesis. Biotin is catabolized by beta-oxidation of the valeric acid side chain or oxidation of sulfur in the heterocyclic ring.

## Pimeloyl-ACP biosynthesis, BioC-BioH pathway, malonyl-ACP => pimeloyl-ACP (module M00572, complete in this genome)
(1) Malonyl-[acyl-carrier protein] => Malonyl-[acp] methyl ester. S-Adenosyl-L-methionine + Malonyl-[acyl-carrier protein] <=> S-Adenosyl-L-homocysteine + Malonyl-[acp] methyl ester (R09543, EC 2.1.1.197). Catalysed by malonyl-CoA O-methyltransferase: STBHUCCB_22170.
(2) Malonyl-[acp] methyl ester => 3-Ketoglutaryl-[acp] methyl ester. Malonyl-[acp] methyl ester + Malonyl-[acyl-carrier protein] <=> 3-Ketoglutaryl-[acp] methyl ester + CO2 + Acyl-carrier protein (R10115, EC 2.3.1.179, 2.3.1.41). Catalysed by 3-oxoacyl-[acyl-carrier-protein] synthase I: STBHUCCB_5240; 3-oxoacyl-[acyl-carrier-protein] synthase II: STBHUCCB_18320.
(3) 3-Ketoglutaryl-[acp] methyl ester => 3-Hydroxyglutaryl-[acp] methyl ester. 3-Ketoglutaryl-[acp] methyl ester + NADPH + H+ <=> 3-Hydroxyglutaryl-[acp] methyl ester + NADP+ (R10116, EC 1.1.1.100). Catalysed by 3-oxoacyl-[acyl-carrier protein] reductase: STBHUCCB_18340.
(4) 3-Hydroxyglutaryl-[acp] methyl ester => Enoylglutaryl-[acp] methyl ester. 3-Hydroxyglutaryl-[acp] methyl ester <=> Enoylglutaryl-[acp] methyl ester + H2O (R10117, EC 4.2.1.59). Catalysed by 3-hydroxyacyl-[acyl-carrier-protein] dehydratase: STBHUCCB_2490.
(5) Enoylglutaryl-[acp] methyl ester => Glutaryl-[acp] methyl ester. Enoylglutaryl-[acp] methyl ester + NADPH + H+ <=> Glutaryl-[acp] methyl ester + NADP+ (R10118, EC 1.3.1.10). Catalysed by enoyl-[acyl-carrier protein] reductase I: STBHUCCB_17110.
(6) Glutaryl-[acp] methyl ester => 3-Ketopimeloyl-[acp] methyl ester. Glutaryl-[acp] methyl ester + Malonyl-[acyl-carrier protein] <=> 3-Ketopimeloyl-[acp] methyl ester + CO2 + Acyl-carrier protein (R10119, EC 2.3.1.179, 2.3.1.41). Catalysed by 3-oxoacyl-[acyl-carrier-protein] synthase I: STBHUCCB_5240; 3-oxoacyl-[acyl-carrier-protein] synthase II: STBHUCCB_18320.
(7) 3-Ketopimeloyl-[acp] methyl ester => 3-Hydroxypimeloyl-[acp] methyl ester. 3-Ketopimeloyl-[acp] methyl ester + NADPH + H+ <=> 3-Hydroxypimeloyl-[acp] methyl ester + NADP+ (R10120, EC 1.1.1.100). Catalysed by 3-oxoacyl-[acyl-carrier protein] reductase: STBHUCCB_18340.
(8) 3-Hydroxypimeloyl-[acp] methyl ester => Enoylpimeloyl-[acp] methyl ester. 3-Hydroxypimeloyl-[acp] methyl ester <=> Enoylpimeloyl-[acp] methyl ester + H2O (R10121, EC 4.2.1.59). Catalysed by 3-hydroxyacyl-[acyl-carrier-protein] dehydratase: STBHUCCB_2490.
(9) Enoylpimeloyl-[acp] methyl ester => Pimeloyl-[acyl-carrier protein] methyl ester. Enoylpimeloyl-[acp] methyl ester + NADPH + H+ <=> Pimeloyl-[acyl-carrier protein] methyl ester + NADP+ (R10122, EC 1.3.1.10). Catalysed by enoyl-[acyl-carrier protein] reductase I: STBHUCCB_17110.
(10) Pimeloyl-[acyl-carrier protein] methyl ester => Pimeloyl-[acyl-carrier protein]. Pimeloyl-[acyl-carrier protein] methyl ester + H2O <=> Pimeloyl-[acyl-carrier protein] + Methanol (R09725, EC 3.1.1.85). Catalysed by pimeloyl-[acyl-carrier protein] methyl ester esterase: STBHUCCB_42290.

## Biotin biosynthesis, pimeloyl-ACP/CoA => biotin (module M00123, complete in this genome)
(1) Pimeloyl-[acyl-carrier protein] => 8-Amino-7-oxononanoate. Pimeloyl-[acyl-carrier protein] + L-Alanine <=> 8-Amino-7-oxononanoate + Acyl-carrier protein + CO2 (R10124, EC 2.3.1.47). Catalysed by 8-amino-7-oxononanoate synthase: STBHUCCB_22180.
(2) New starting compound: Pimeloyl-CoA => 8-Amino-7-oxononanoate. Pimeloyl-CoA + L-Alanine <=> 8-Amino-7-oxononanoate + CoA + CO2 (R03210, EC 2.3.1.47). Catalysed by 8-amino-7-oxononanoate synthase: STBHUCCB_22180.
(3) 8-Amino-7-oxononanoate => 7,8-Diaminononanoate. S-Adenosyl-L-methionine + 8-Amino-7-oxononanoate <=> S-Adenosyl-4-methylthio-2-oxobutanoate + 7,8-Diaminononanoate (R03231, EC 2.6.1.62). Catalysed by adenosylmethionine---8-amino-7-oxononanoate aminotransferase: STBHUCCB_22200.
(4) 7,8-Diaminononanoate => Dethiobiotin. ATP + 7,8-Diaminononanoate + CO2 <=> ADP + Orthophosphate + Dethiobiotin (R03182, EC 6.3.3.3). Catalysed by dethiobiotin synthetase: STBHUCCB_14960, STBHUCCB_22160.
(5) Dethiobiotin => Biotin. Dethiobiotin + Sulfur donor + 2 S-Adenosyl-L-methionine + 2 e- + 2 H+ <=> Biotin + 2 L-Methionine + 2 5'-Deoxyadenosine (R01078, EC 2.8.1.6). Catalysed by biotin synthase: STBHUCCB_22190.

## Further reactions
* 8-Amino-7-(carboxyamino)nonanoate => Dethiobiotin. 8-Amino-7-(carboxyamino)nonanoate + ATP <=> Dethiobiotin + ADP + Orthophosphate (R12934, EC 6.3.3.3). Catalysed by dethiobiotin synthetase: STBHUCCB_14960, STBHUCCB_22160.
* Biotin => Biotinyl-5'-AMP. ATP + Biotin <=> Diphosphate + Biotinyl-5'-AMP (R01074, EC 6.3.4.15). Catalysed by BirA family transcriptional regulator, biotin operon repressor / biotin---[acetyl-CoA-carboxylase] ligase: STBHUCCB_36680.
* Biotinyl-5'-AMP => Holo-[carboxylase]. Biotinyl-5'-AMP + Apo-[carboxylase] <=> AMP + Holo-[carboxylase] (R05145, EC 6.3.4.15). Catalysed by BirA family transcriptional regulator, biotin operon repressor / biotin---[acetyl-CoA-carboxylase] ligase: STBHUCCB_36680.
* Biotin sulfoxide => Biotin. Biotin sulfoxide + NADPH + H+ <=> Biotin + NADP+ + H2O (R10127, EC 1.-.-.-). Catalysed by biotin/methionine sulfoxide reductase: STBHUCCB_40910.

## Modules complete in this genome
* Biotin biosynthesis, pimeloyl-ACP/CoA => biotin (M00123)
* Pimeloyl-ACP biosynthesis, BioC-BioH pathway, malonyl-ACP => pimeloyl-ACP (M00572)
